AGORA2 Staphylococcus aureus A9781: genome-scale metabolic model of Staphylococcus aureus A9781 (version 2.01)
AGORA2 reconstructs the metabolism of human-associated microbes: drafts from KBase/ModelSEED refined with the DEMETER pipeline (Heinken et al. 2023, PMID 36658342).

The model has 1400 reactions, 1170 metabolites and 827 genes. Metabolites by compartment: cytosol 1004, extracellular space 166.

Subsystems (reactions, genes):
- Transport, extracellular: 190, 146
- Exchange/demand reaction: 184, 111
- Glycerophospholipid metabolism: 157, 22
- Fatty acid synthesis: 124, 11
- Cell wall biosynthesis: 71, 32
- Nucleotide interconversion: 67, 30
- Valine, leucine, and isoleucine metabolism: 33, 26
- Glycolysis/gluconeogenesis: 33, 33
- Ubiquinone and other terpenoid-quinone biosynthesis: 24, 12
- Arginine and proline metabolism: 24, 26
- Folate metabolism: 24, 18
- Pyrimidine synthesis: 23, 14
- Glycine, serine, alanine, and threonine metabolism: 22, 23
- Citric acid cycle: 21, 21
- Pyruvate metabolism: 21, 25
- Pentose phosphate pathway: 20, 19
- Methionine and cysteine metabolism: 19, 22
- Peptide metabolism: 18, 3
- Histidine metabolism: 17, 16
- Vitamin B2 metabolism: 14, 13
- Aminosugar metabolism: 13, 16
- Reactions with no subsystem: 13, 19
- Thiamine metabolism: 12, 9
- Vitamin B12 metabolism: 11, 3
- CoA synthesis: 11, 10
- Purine synthesis: 11, 12
- Phenylalanine metabolism: 11, 11
- Purine catabolism: 10, 9
- Heme synthesis: 10, 10
- Pyrimidine catabolism: 10, 4
- NAD metabolism: 10, 8
- Galactose metabolism: 9, 8
- Tryptophan metabolism: 9, 14
- Fatty acid oxidation: 9, 8
- Lysine metabolism: 8, 8
- Alanine and aspartate metabolism: 8, 8
- Terpenoid backbone biosynthesis: 8, 5
- Drug metabolism: 7, 4
- Glutamate metabolism: 7, 8
- Glyoxylate and dicarboxylate metabolism: 7, 9
- Glutathione metabolism: 6, 4
- Urea cycle: 6, 7
- Cholesterol metabolism: 6, 5
- Fructose and mannose metabolism: 6, 6
- Propanoate metabolism: 5, 7
- Squalene and cholesterol synthesis: 5, 5
- Starch and sucrose metabolism: 5, 3
- Unassigned: 5, 4
- Beta-alanine metabolism: 4, 3
- Butanoate metabolism: 4, 4
- Nucleotide salvage pathway: 4, 4
- Biotin metabolism: 4, 5
- Pentose and glucuronate interconversions: 3, 3
- Tetrahydrobiopterin metabolism: 3, 2
- Naphthalene degradation: 3, 1
- Inositol phosphate metabolism: 3, 1
- Tyrosine metabolism: 3, 4
- ROS detoxification: 3, 8
- Polycyclic aromatic hydrocarbon degradation: 2, 1
- Vitamin B6 metabolism: 2, 3
- Aminobenzoate degradation: 2, 2
- Methane metabolism: 2, 2
- Oxidative phosphorylation: 2, 5
- tRNA Charging: 2, 2
- Nitrogen metabolism: 2, 1
- Sulfur metabolism: 2, 4
- Benzoate degradation: 1, 1
- Miscellaneous: 1, 0
- Selenoamino acid metabolism: 1, 1
- Biosynthesis of siderophore group nonribosomal peptides: 1, 1
- Lipoate metabolism: 1, 2
- Others: 1, 1